A KEGG organism pathway
Organism: Aeromonas sp. ASNIH3 (Prokaryotes > Bacteria > other Gammaproteobacteria > Aeromonas)
Genes are placed on KEGG's reference pathway by orthology. The organism may not use every step.

[Reactions]
  trans-3-Chloro-2-propene-1-ol => trans-3-Chloroallyl aldehyde. trans-3-Chloro-2-propene-1-ol + NAD+ <=> trans-3-Chloroallyl aldehyde + NADH + H+ (R05233, EC 1.1.1.1). Catalysed by S-(hydroxymethyl)glutathione dehydrogenase / alcohol dehydrogenase: C2U39_00060; acetaldehyde dehydrogenase / alcohol dehydrogenase: C2U39_08285; alcohol dehydrogenase: C2U39_06875.
  cis-3-Chloro-2-propene-1-ol => cis-3-Chloroallyl aldehyde. cis-3-Chloro-2-propene-1-ol + NAD+ <=> cis-3-Chloroallyl aldehyde + NADH + H+ (R05234, EC 1.1.1.1). Catalysed by S-(hydroxymethyl)glutathione dehydrogenase / alcohol dehydrogenase: C2U39_00060; acetaldehyde dehydrogenase / alcohol dehydrogenase: C2U39_08285; alcohol dehydrogenase: C2U39_06875.

The pathway described above: Chloroalkane and chloroalkene degradation - Aeromonas sp. ASNIH3
KEGG pathway aea00625
Class: Metabolism > Xenobiotics biodegradation and metabolism
